2702.525 (emmamglass/bacterialvaginosis_interactions): Pyruvate metabolism
Organism: Gardnerella vaginalis
4 reactions and 4 genes.
The model file names no subsystems; reactions are grouped by the subsystem or pathway that their identifiers have in BiGG, VMH, KEGG or MetaCyc, so a group may be only a fragment of its pathway.
Identifiers like gvg:HMPREF0421_20976 are KEGG genes, often of other species, which seem to stand in for this genome's matching genes.

- NTP + Pyruvate ⇌ NDP + Phosphoenolpyruvate + H+ in the cytosol. NTP:pyruvate O2-phosphotransferase (EC 2.7.1.40), encoded by gvg:HMPREF0421_20976.
- H2O + CO2 + Phosphoenolpyruvate ⇌ Phosphate + Oxaloacetate + H+ in the cytosol. Phosphoenolpyruvate Carboxylase (EC 4.1.1.31), encoded by gvh:HMPREF9231_0029.
- CoA + Pyruvate ⇌ Acetyl-CoA + Formate in the cytosol. Pyruvate Formate Lyase (EC 2.3.1.54), encoded by gvg:HMPREF0421_20633.
- (R)-S-Lactoylglutathione + H2O ⇌ D-Lactate + GSH + H+ in the cytosol. Glyoxalase Ii (EC 3.1.2.6), encoded by hde:HDEF_2129.

Genes: gvg:HMPREF0421_20976, gvg:HMPREF0421_20633, gvh:HMPREF9231_0029, hde:HDEF_2129